# Purine metabolism - Chlamydia psittaci WC
KEGG pathway cpsw00230
Organism: Chlamydia psittaci WC (Prokaryotes > Bacteria > Chlamydiota > Chlamydia)
Genes are placed on KEGG's reference pathway by orthology. The organism may not use every step.
Class: Metabolism > Nucleotide metabolism

Guanine ribonucleotide biosynthesis, IMP => GDP,GTP (module M00050, complete in this genome):
(1) IMP => Xanthosine 5'-phosphate. IMP + NAD+ + H2O <=> Xanthosine 5'-phosphate + NADH + H+ (R01130, EC 1.1.1.205). Catalysed by IMP dehydrogenase: B603_0623.
(2) Xanthosine 5'-phosphate => GMP. ATP + Xanthosine 5'-phosphate + Ammonia <=> AMP + Diphosphate + GMP (R01230, EC 6.3.5.2). Catalysed by GMP synthase (glutamine-hydrolysing): guaA (B603_0622). Alternatively: ATP + Xanthosine 5'-phosphate + L-Glutamine + H2O <=> AMP + Diphosphate + GMP + L-Glutamate (R01231, EC 6.3.5.2). Catalysed by GMP synthase (glutamine-hydrolysing): guaA.
(3) GMP <=> GDP. ATP + GMP <=> ADP + GDP (R00332, EC 2.7.4.8). Catalysed by guanylate kinase: gmk (B603_0707).
(4) GDP <=> GTP. ATP + GDP <=> ADP + GTP (R00330, EC 2.7.4.6). Catalysed by nucleoside-diphosphate kinase: ndk (B603_0138).

Deoxyribonucleotide biosynthesis, ADP/GDP/CDP/UDP => dATP/dGTP/dCTP/dUTP (module M00053, complete in this genome):
(1) ADP => dADP. dADP + Thioredoxin disulfide + H2O <=> Thioredoxin + ADP (R02017, EC 1.17.4.1). Catalysed by ribonucleoside-diphosphate reductase alpha chain: B603_0836; ribonucleoside-diphosphate reductase beta chain: B603_0835.
(2) dADP <=> dATP. ATP + dADP <=> ADP + dATP (R01137, EC 2.7.4.6). Catalysed by nucleoside-diphosphate kinase: ndk.
(3) New starting compound: GDP => dGDP. dGDP + Thioredoxin disulfide + H2O <=> GDP + Thioredoxin (R02019, EC 1.17.4.1). Catalysed by ribonucleoside-diphosphate reductase alpha chain: B603_0836; ribonucleoside-diphosphate reductase beta chain: B603_0835.
(4) dGDP <=> dGTP. ATP + dGDP <=> ADP + dGTP (R01857, EC 2.7.4.6). Catalysed by nucleoside-diphosphate kinase: ndk.
(5) New starting compound: CDP => dCDP. dCDP + Thioredoxin disulfide + H2O <=> Thioredoxin + CDP (R02024, EC 1.17.4.1). Catalysed by ribonucleoside-diphosphate reductase alpha chain: B603_0836; ribonucleoside-diphosphate reductase beta chain: B603_0835.
(6) dCDP => dCTP. ATP + dCDP <=> ADP + dCTP (R02326, EC 2.7.4.6). Catalysed by nucleoside-diphosphate kinase: ndk.
(7) New starting compound: UDP => dUDP. dUDP + Thioredoxin disulfide + H2O <=> Thioredoxin + UDP (R02018, EC 1.17.4.1). Catalysed by ribonucleoside-diphosphate reductase alpha chain: B603_0836; ribonucleoside-diphosphate reductase beta chain: B603_0835.
(8) dUDP => dUTP. ATP + dUDP <=> ADP + dUTP (R02331, EC 2.7.4.6). Catalysed by nucleoside-diphosphate kinase: ndk.

Adenine ribonucleotide degradation, AMP => Urate (module M00958, partly present):
(1) AMP => IMP. Reaction R00181. No gene is listed for this step.
(2) IMP => Inosine. IMP + H2O <=> Inosine + Orthophosphate (R01126, EC 3.1.3.5). Catalysed by 5'/3'-nucleotidase: surE (B603_0574).
(3) From the substrate of step 1: AMP => Adenosine. AMP + H2O <=> Adenosine + Orthophosphate (R00183, EC 3.1.3.5). Catalysed by 5'/3'-nucleotidase: surE.
(4) Adenosine => Inosine. Adenosine + H2O <=> Inosine + Ammonia (R01560, EC 3.5.4.4). Catalysed by purine-nucleoside/S-methyl-5'-thioadenosine phosphorylase / adenosine deaminase: B603_0466.
(5) Inosine <=> Hypoxanthine. Inosine + Orthophosphate <=> Hypoxanthine + alpha-D-Ribose 1-phosphate (R01863, EC 2.4.2.1). Catalysed by purine-nucleoside/S-methyl-5'-thioadenosine phosphorylase / adenosine deaminase: B603_0466.
(6) Hypoxanthine => Xanthine. Reaction R01768 or R01769. No gene is listed for this step.
(7) Xanthine => Urate. Reaction R02103 or R02107. No gene is listed for this step.

Adenine ribonucleotide biosynthesis, IMP => ADP,ATP (module M00049, partly present):
(1) IMP => N6-(1,2-Dicarboxyethyl)-AMP. Reaction R01135. No gene is listed for this step.
(2) N6-(1,2-Dicarboxyethyl)-AMP => AMP. Reaction R01083. No gene is listed for this step.
(3) AMP <=> ADP. ATP + AMP <=> 2 ADP (R00127, EC 2.7.4.3). Catalysed by adenylate kinase: B603_0590.
(4) ADP <=> ATP. ATP + NDP <=> ADP + Nucleoside triphosphate (R00331, EC 2.7.4.6). Catalysed by nucleoside-diphosphate kinase: ndk.

Guanine ribonucleotide degradation, GMP => Urate (module M00959, partly present):
(1) GMP => Guanosine. GMP + H2O <=> Guanosine + Orthophosphate (R01227, EC 3.1.3.5). Catalysed by 5'/3'-nucleotidase: surE.
(2) Guanosine <=> Guanine. Guanosine + Orthophosphate <=> Guanine + alpha-D-Ribose 1-phosphate (R02147, EC 2.4.2.1). Catalysed by purine-nucleoside/S-methyl-5'-thioadenosine phosphorylase / adenosine deaminase: B603_0466.
(3) Guanine => Xanthine. Reaction R01676. No gene is listed for this step.
(4) Xanthine => Urate. Reaction R02103 or R02107. No gene is listed for this step.

Further reactions:
* AMP => Adenine. AMP + H2O <=> Adenine + D-Ribose 5-phosphate (R00182, EC 3.2.2.4). Catalysed by AMP nucleosidase: B603_0934.
* dAMP <=> dADP. ATP + dAMP <=> ADP + dADP (R01547, EC 2.7.4.3). Catalysed by adenylate kinase: B603_0590.
* dAMP <=> Deoxyadenosine. dAMP + H2O <=> Deoxyadenosine + Orthophosphate (R02088, EC 3.1.3.5). Catalysed by 5'/3'-nucleotidase: surE.
* Adenosine <=> Adenine. Adenosine + Orthophosphate <=> Adenine + alpha-D-Ribose 1-phosphate (R01561, EC 2.4.2.1). Catalysed by purine-nucleoside/S-methyl-5'-thioadenosine phosphorylase / adenosine deaminase: B603_0466.
* Xanthosine 5'-phosphate => Xanthosine. Xanthosine 5'-phosphate + H2O <=> Xanthosine + Orthophosphate (R02719, EC 3.1.3.5). Catalysed by 5'/3'-nucleotidase: surE.
* dGTP => dGMP. dGTP + H2O <=> dGMP + Diphosphate (R01855, EC 3.6.1.-). Catalysed by XTP/dITP diphosphohydrolase: rdgB (B603_1060).
* dGMP <=> Deoxyguanosine. dGMP + H2O <=> Deoxyguanosine + Orthophosphate (R01968, EC 3.1.3.5). Catalysed by 5'/3'-nucleotidase: surE.
* dGMP <=> dGDP. ATP + dGMP <=> ADP + dGDP (R02090, EC 2.7.4.8). Catalysed by guanylate kinase: gmk.
* dZMP => dZDP. dZMP + ATP <=> dZDP + ADP (R12852, EC 2.7.4.8). Catalysed by guanylate kinase: gmk.
* dZDP => dZTP. dZDP + ATP <=> dZTP + ADP (R12853, EC 2.7.4.6). Catalysed by nucleoside-diphosphate kinase: ndk.
* IDP <=> ITP. ATP + IDP <=> ADP + ITP (R00722, EC 2.7.4.6). Catalysed by nucleoside-diphosphate kinase: ndk.
* ITP => IMP. ITP + H2O <=> IMP + Diphosphate (R00720, EC 3.6.1.66). Catalysed by XTP/dITP diphosphohydrolase: rdgB.
* XTP => Xanthosine 5'-phosphate. XTP + H2O <=> Xanthosine 5'-phosphate + Diphosphate (R02720, EC 3.6.1.66). Catalysed by XTP/dITP diphosphohydrolase: rdgB.
* dIDP <=> dITP. ATP + dIDP <=> ADP + dITP (R03530, EC 2.7.4.6). Catalysed by nucleoside-diphosphate kinase: ndk.
* dITP => 2'-Deoxyinosine 5'-phosphate. dITP + H2O <=> 2'-Deoxyinosine 5'-phosphate + Diphosphate (R03531, EC 3.6.1.66). Catalysed by XTP/dITP diphosphohydrolase: rdgB.
* 3'-AMP => Adenosine. 3'-AMP + H2O <=> Adenosine + Orthophosphate (R01562, EC 3.1.3.6). Catalysed by 5'/3'-nucleotidase: surE.
* Guanosine 3'-phosphate => Guanosine. Guanosine 3'-phosphate + H2O <=> Guanosine + Orthophosphate (R02148, EC 3.1.3.6). Catalysed by 5'/3'-nucleotidase: surE.

Modules complete in this genome:
* Guanine ribonucleotide biosynthesis, IMP => GDP,GTP (M00050)
* Deoxyribonucleotide biosynthesis, ADP/GDP/CDP/UDP => dATP/dGTP/dCTP/dUTP (M00053)
